One subsystem of 626522.3 (emmamglass/bacterialvaginosis_interactions), a genome-scale metabolic model of Alloprevotella tannerae ATCC 51259: 12 reactions and 7 genes.
The model file names no subsystems; reactions are grouped by the subsystem or pathway that their identifiers have in BiGG, VMH, KEGG or MetaCyc, so a group may be only a fragment of its pathway.
Gene identifiers with a prefix, such as alq:C7Y71_011385, appear to be sequence matches in KEGG and can belong to other species.

- CTP + 1,2-diacyl-sn-glycerol 3-phosphate <-> PPi + CDP-diacylglycerol in the cytosol. CTP:phosphatidate cytidyltransferase (EC 2.7.7.41), encoded by alq:C7Y71_011385.
- 2 Phosphatidylglycerol <-> Glycerol + Cardiolipin in the cytosol. cardiolipin synthase (EC 2.7.8.-), encoded by alq:C7Y71_008960 or xph:XppCFBP6546_13635 or alq:C7Y71_001075.
- L-1-Lysophosphatidylethanolamine + H2O <-> Carboxylic acid + Glycerophosphoethanolamine + H+ in the cytosol. L-2-Lysophosphatidylethanolamine aldehydohydrolase (EC 3.1.1.5), encoded by dal:Dalk_2094.
- L-2-Lysophosphatidylethanolamine + H2O <-> Carboxylic acid + H+ + Glycerophosphoethanolamine in the cytosol. 1-Acyl-sn-glycero-3-phosphoethanolamine aldehydohydrolase (EC 3.1.1.5), encoded by dal:Dalk_2094.
- 2-Lysolecithin + H2O <-> Carboxylic acid + H+ + Glycerophosphocholine in the cytosol. 2-Lysophosphatidylcholine Acylhydrolase (EC 3.1.1.5), encoded by dal:Dalk_2094.
- 3-Lysolecithin + H2O <-> Glycerophosphocholine + Fatty acid + H+ in the cytosol. 2-Acyl-sn-glycero-3-phosphocholine acylhydrolase (EC 3.1.1.5), encoded by dal:Dalk_2094.
- Glycerol-3-phosphate + NAD <-> Glycerone-phosphate + NADH + H+ in the cytosol. 1.1.1.8-RXN (EC 1.1.1.94), encoded by alq:C7Y71_011685.
- NADP + Glycerol-3-phosphate <-> NADPH + H+ + Glycerone-phosphate in the cytosol. Glycerol-3-Phosphate Dehydrogenase (Nad(P)+)-(Nadp) (EC 1.1.1.94), encoded by alq:C7Y71_011685.
- ps_BS + H+ <-> Phosphatidylethanolamine + CO2 in the cytosol. Phsophatidyl-L-serine carboxy-lyase (EC 4.1.1.65), encoded by bhf:C3V43_07105.
- CDPethanolamine + 1,2-Diacyl-sn-glycerol <-> CMP + H+ + Phosphatidylethanolamine in the cytosol. CDPethanolamine:1,2-diacylglycerol ethanolaminephosphotransferase (EC 2.7.8.1), no gene assigned.
- Phosphoethanolamine + CTP <-> PPi + CDPethanolamine in the cytosol. CTP:ethanolamine-phosphate cytidylyltransferase (EC 2.7.7.14), no gene assigned.
- CTP + Glycerol-3-phosphate <-> PPi + CDPglycerol in the cytosol. CTP:sn-glycerol-3-phosphate cytidylyltransferase (EC 2.7.7.39), no gene assigned.

Genes: alq:C7Y71_011385, alq:C7Y71_008960, xph:XppCFBP6546_13635, alq:C7Y71_001075, dal:Dalk_2094, alq:C7Y71_011685, bhf:C3V43_07105

Subsystem: Glycerophospholipid metabolism